Polyketide sugar unit biosynthesis in Escherichia coli (strain K12 / W3110 / ATCC 27325 / DSM 5911)
Subsystem of Path2Models BMID000000140427, a genome-scale metabolic model of Escherichia coli (strain K12 / W3110 / ATCC 27325 / DSM 5911). It holds 4 reactions and 6 genes.
The model assigns no subsystems; reactions are grouped by the KEGG pathway of their KEGG reaction, so a group may be only a fragment of its pathway. Arrows are two-way because the pipeline did not curate directions.

1. dTDP-6-deoxy-L-talose:NADP+ 4-oxidoreductase, EC 1.1.1.133, 1.1.1.134
   H(+) + dTDP-4-dehydro-6-deoxy-L-mannose(2-) + NADPH <=> NADP(+) + dTDP-6-deoxy-beta-L-mannose  (intracellular)
   Genes: Y75_p2003

2. dTDP-4-dehydro-6-deoxy-D-glucose 3,5-epimerase, EC 5.1.3.13
   dTDP-4-dehydro-6-deoxy-L-mannose(2-) <=> dTDP-4-dehydro-6-deoxy-alpha-D-glucose  (intracellular)
   Genes: Y75_p2001

3. dTDPglucose 4,6-hydro-lyase, EC 4.2.1.46
   H2O + dTDP-4-dehydro-6-deoxy-alpha-D-glucose <=> dTDP-alpha-D-glucose  (intracellular)
   Genes: Y75_p2004 or Y75_p3387

4. dTTP:alpha-D-glucose-1-phosphate thymidylyltransferase, EC 2.7.7.24, 2.7.7.33
   H(+) + diphosphate(3-) + dTDP-alpha-D-glucose <=> H(+) + dTTP(3-) + alpha-D-glucose 1-phosphate(2-)  (intracellular)
   Genes: Y75_p2002 or Y75_p3386

Genes: Y75_p2003, Y75_p2001, Y75_p2004, Y75_p3387, Y75_p2002, Y75_p3386